AGORA2 Salmonella enterica subsp enterica serovar Montevideo str 556152: Terpenoid backbone biosynthesis
Organism: Salmonella enterica subsp enterica serovar Montevideo str 556152
19 reactions and 18 genes.

1. 1-deoxy-D-xylulose 5-phosphate synthase, EC 4.1.3.37
   Glyceraldehyde 3-phosphate + H+ + Pyruvate → CO2 + 1-deoxy-D-xylulose 5-phosphate  (cytosol)
   Genes: 871586.3.3446.peg

2. 1-deoxy-D-xylulose reductoisomerase, reversible, EC 1.1.1.267
   1-deoxy-D-xylulose 5-phosphate + H+ + NADPH ⇌ 2-C-methyl-D-erythritol 4-phosphate + NADP+  (cytosol)
   Genes: SEEM6152_RS33520 or WP_000811899.1

3. 2-C-methyl-D-erythritol 4-phosphate cytidylyltransferase, EC 2.7.7.60
   2-C-methyl-D-erythritol 4-phosphate + CTP + H+ → 4-(cytidine 5-diphospho)-2-C-methyl-D-erythritol + Diphosphate  (cytosol)
   Genes: SEEM6152_RS44140 or WP_000741649.1

4. 4-(cytidine 5-diphospho)-2-C-methyl-D-erythritol kinase, EC 2.7.1.148
   4-(cytidine 5-diphospho)-2-C-methyl-D-erythritol + ATP → 2-phospho-4-(cytidine 5-diphospho)-2-C-methyl-D-erythritol + ADP + H+  (cytosol)
   Genes: SEEM6152_RS25805

5. 2-C-methyl-D-erythritol 2,4-cyclodiphosphate synthase, EC 4.6.1.12
   2-phospho-4-(cytidine 5-diphospho)-2-C-methyl-D-erythritol → 2-C-methyl-D-erythritol 2,4-cyclodiphosphate + CMP  (cytosol)
   Genes: WP_001219244.1 or SEEM6152_RS44135

6. 2C-methyl-D-erythritol 2,4 cyclodiphosphate dehydratase, EC 1.17.7.1
   2-C-methyl-D-erythritol 2,4-cyclodiphosphate + NADH → 1-hydroxy-2-methyl-2-(E)-butenyl 4-diphosphate + H2O + NAD+  (cytosol)
   Genes: SEEM6152_RS43390

7. 1-hydroxy-2-methyl-2-(E)-butenyl 4-diphosphate reductase (dmpp), EC 1.17.1.2
   1-hydroxy-2-methyl-2-(E)-butenyl 4-diphosphate + H+ + NADH → Dimethylallyl diphosphate + H2O + NAD+  (cytosol)
   Genes: WP_001166422.1 or SEEM6152_RS28555

8. Dimethylallyl-diphosphate:aspulvinone-E dimethylallyltransferase
   Aspulvinone E + 2 Dimethylallyl diphosphate ⇌ Aspulvinone H + 2 Diphosphate  (cytosol)
   Genes: SEEM6152_RS30580

9. 4-hydroxy-3-methylbut-2-enyl diphosphate reductase (NADP), reversible, EC 1.17.1.2
   1-hydroxy-2-methyl-2-(E)-butenyl 4-diphosphate + H+ + NADPH ⇌ Dimethylallyl diphosphate + H2O + NADP+  (cytosol)
   Genes: SEEM6152_RS28555 or WP_001166422.1

10. dimethylallyl-diphosphate:leachianone-G 2-dimethylallyltransferase
   Dimethylallyl diphosphate + Leachianone G ⇌ Diphosphate + Sophoraflavanone G  (cytosol)
   Genes: SEEM6152_RS29945

11. dimethylallyl-diphosphate:naringenin 8-dimethylallyltransferase
   Dimethylallyl diphosphate + Naringenin ⇌ Flavaprenin + Diphosphate  (cytosol)
   Genes: SEEM6152_RS37550 or WP_000139639.1

12. 1-hydroxy-2-methyl-2-(E)-butenyl 4-diphosphate reductase (ipdp), EC 1.17.1.2
   1-hydroxy-2-methyl-2-(E)-butenyl 4-diphosphate + H+ + NADH → H2O + Isopentenyl diphosphate + NAD+  (cytosol)
   Genes: SEEM6152_RS28555 or WP_001166422.1

13. geranylgeranyltranstransferase, EC 2.5.1.81
   2-trans,6-trans,10-trans-geranylgeranyl diphosphate(3-) + Isopentenyl diphosphate → all-trans-Pentaprenyl diphosphate + Diphosphate  (cytosol)
   Genes: SEEM6152_RS38270 or WP_001047354.1

14. trans-pentaprenyltranstransferase, EC 2.5.1.90
   Isopentenyl diphosphate + all-trans-Pentaprenyl diphosphate → all-trans-Hexaprenyl diphosphate + Diphosphate  (cytosol)
   Genes: SEEM6152_RS38270 or WP_001047354.1

15. trans-hexaprenyltranstransferase, EC 2.5.1.30
   all-trans-Hexaprenyl diphosphate + Isopentenyl diphosphate → all-trans-Heptaprenyl diphosphate + Diphosphate  (cytosol)
   Genes: SEEM6152_RS38270 or WP_001047354.1

16. all-trans-Heptaprenyltransferase, EC 2.5.1.90
   all-trans-Heptaprenyl diphosphate + Isopentenyl diphosphate → all-trans-Octaprenyl diphosphate + Diphosphate  (cytosol)
   Genes: SEEM6152_RS38270 or WP_001047354.1

17. isopentenyl-diphosphateNAD(P)+ oxidoreductase, EC 1.17.1.2
   1-hydroxy-2-methyl-2-(E)-butenyl 4-diphosphate + H+ + NADPH → H2O + Isopentenyl diphosphate + NADP+  (cytosol)
   Genes: WP_001166422.1 or SEEM6152_RS28555

18. S-prenyl-L-cysteine:oxygen oxidoreductase
   H2O + O2 + Prenyl-L-cysteine → L-cysteine + Hydrogen peroxide + Prenal  (cytosol)
   Genes: WP_000051465.1

19. solanesyl-diphosphate:4-hydroxybenzoate nonaprenyltransferase
   4-hydroxybenzoate + all-trans-Nonaprenyl diphosphate; solanesyl diphosphate ⇌ Nonaprenyl-4-hydroxybenzoate + Diphosphate  (cytosol)
   Genes: SEEM6152_RS30580

Genes: SEEM6152_RS25805, SEEM6152_RS30580, WP_001166422.1, SEEM6152_RS28555, SEEM6152_RS33520, WP_000811899.1, 871586.3.3446.peg, SEEM6152_RS38270, WP_001047354.1, SEEM6152_RS29945, SEEM6152_RS43390, WP_001219244.1, SEEM6152_RS44135, SEEM6152_RS44140, WP_000741649.1, SEEM6152_RS37550, WP_000139639.1, WP_000051465.1